One subsystem of Achromobacter xylosoxidans GCA_001298935.1 (cristalzucsd/Achromobacter_xylosoxidans), a genome-scale metabolic model of Achromobacter xylosoxidans: 4 reactions and 4 genes.
The model file names no subsystems; reactions are grouped by the subsystem or pathway that their identifiers have in BiGG, VMH, KEGG or MetaCyc, so a group may be only a fragment of its pathway.

1. 4 Hydroxyphenylpyruvateoxygen oxidoreductase, EC 1.13.11.27
   3-(4-Hydroxyphenyl)pyruvate + O2 -> CO2 + Homogentisate  (cytoplasm)
   Genes: G_CUJ55289__46__1

2. Homogentisateoxygen 1 2 oxidoreductase decyclizing, EC 1.13.11.5
   O2 + Homogentisate -> H+ + 4 Maleylacetoacetate  (cytoplasm)
   Genes: G_CUI87652__46__1 or G_CUI87652__46__1

3. Maleylacetoacetate isomerase, EC 5.2.1.2
   4 Maleylacetoacetate -> 4 Fumarylacetoacetate  (cytoplasm)
   Genes: G_CUI30142__46__1

4. Fumarylacetoacetase, EC 3.7.1.2
   H2O + 4 Fumarylacetoacetate -> H+ + Acetoacetate + Fumarate  (cytoplasm)
   Genes: G_CUI87674__46__1

Subsystem: Tyrosine metabolism